Biosynthesis of secondary metabolites - Rhincodon typus (whale shark) (part 1 of 2)
KEGG pathway rtp01110
Organism: Rhincodon typus (whale shark) (Eukaryotes > Animals > other Vertebrates > Cartilaginous fishes)
The steps and any description are KEGG's general ones. This genome's genes are matched to them by orthology.
Class: Pathway map

[Ergocalciferol biosynthesis, FPP => ergosterol/ergocalciferol (module M00102, partly present)]
1. trans,trans-Farnesyl diphosphate <=> Presqualene diphosphate. 2 trans,trans-Farnesyl diphosphate <=> Diphosphate + Presqualene diphosphate (R00702, EC 2.5.1.21). Catalysed by farnesyl-diphosphate farnesyltransferase: fdft1 (125481611).
2. Presqualene diphosphate <=> Squalene. Presqualene diphosphate + NADPH + H+ <=> Diphosphate + Squalene + NADP+ (R02872, EC 2.5.1.21). Catalysed by farnesyl-diphosphate farnesyltransferase: fdft1.
3. Squalene <=> (S)-2,3-Epoxysqualene. Squalene + Oxygen + [Reduced NADPH---hemoprotein reductase] <=> (S)-2,3-Epoxysqualene + [Oxidized NADPH---hemoprotein reductase] + H2O (R02874, EC 1.14.14.17). Catalysed by squalene monooxygenase: 109919445.
4. (S)-2,3-Epoxysqualene <=> Lanosterol (R03199, EC 5.4.99.7). Catalysed by lanosterol synthase: lss (109935704).
5. Lanosterol <=> 4,4-Dimethyl-5alpha-cholesta-8,14,24-trien-3beta-ol. Lanosterol + 3 [Reduced NADPH---hemoprotein reductase] + 3 Oxygen <=> 4,4-Dimethyl-5alpha-cholesta-8,14,24-trien-3beta-ol + Formate + 3 [Oxidized NADPH---hemoprotein reductase] + 4 H2O (R05640, EC 1.14.14.154). Catalysed by sterol 14alpha-demethylase: cyp51a1 (109915762).
6. 4,4-Dimethyl-5alpha-cholesta-8,14,24-trien-3beta-ol <=> 14-Demethyllanosterol. Reaction R05639. No gene is listed for this step.
7. 14-Demethyllanosterol <=> 4alpha-Methylzymosterol-4-carboxylate. 14-Demethyllanosterol + 6 Ferrocytochrome b5 + 3 Oxygen + 6 H+ <=> 4alpha-Methylzymosterol-4-carboxylate + 6 Ferricytochrome b5 + 4 H2O (R07509, EC 1.14.18.9). Catalysed by methylsterol monooxygenase: 109915801, 109929125.
8. 4alpha-Methylzymosterol-4-carboxylate <=> 3-Keto-4-methylzymosterol. 4alpha-Methylzymosterol-4-carboxylate + NADP+ <=> 3-Keto-4-methylzymosterol + NADPH + H+ + CO2 (R07494, EC 1.1.1.170). Catalysed by sterol-4alpha-carboxylate 3-dehydrogenase (decarboxylating): nsdhl (109917662).
9. 3-Keto-4-methylzymosterol <=> 4alpha-Methylzymosterol. 3-Keto-4-methylzymosterol + NADPH + H+ <=> 4alpha-Methylzymosterol + NADP+ (R07495, EC 1.1.1.270). Catalysed by 17beta-estradiol 17-dehydrogenase / 3beta-hydroxysteroid 3-dehydrogenase: hsd17b7 (109925128).
10. 4alpha-Methylzymosterol <=> 4alpha-Carboxy-5alpha-cholesta-8,24-dien-3beta-ol. 4alpha-Methylzymosterol + 6 Ferrocytochrome b5 + 3 Oxygen + 6 H+ <=> 4alpha-Carboxy-5alpha-cholesta-8,24-dien-3beta-ol + 6 Ferricytochrome b5 + 4 H2O (R12403, EC 1.14.18.9). Catalysed by methylsterol monooxygenase: 109915801, 109929125.
11. 4alpha-Carboxy-5alpha-cholesta-8,24-dien-3beta-ol <=> Zymosterone. 4alpha-Carboxy-5alpha-cholesta-8,24-dien-3beta-ol + NADP+ <=> Zymosterone + NADPH + H+ + CO2 (R12404, EC 1.1.1.170). Catalysed by sterol-4alpha-carboxylate 3-dehydrogenase (decarboxylating): nsdhl.
12. Zymosterone <=> Zymosterol. Zymosterone + NADPH + H+ <=> Zymosterol + NADP+ (R12405, EC 1.1.1.270). Catalysed by 17beta-estradiol 17-dehydrogenase / 3beta-hydroxysteroid 3-dehydrogenase: hsd17b7.
13. Zymosterol <=> Fecosterol. Reaction R04427. No gene is listed for this step.
14. Fecosterol => Episterol. Reaction R07497. No gene is listed for this step.
15. Episterol <=> 5-Dehydroepisterol. Episterol + 2 Ferrocytochrome b5 + Oxygen + 2 H+ <=> 5-Dehydroepisterol + 2 Ferricytochrome b5 + 2 H2O (R07491, EC 1.14.19.20). Catalysed by Delta7-sterol 5-desaturase: sc5d (109938738).
16. 5-Dehydroepisterol <=> Ergosta-5,7,22,24(28)-tetraen-3beta-ol. Reaction R07506. No gene is listed for this step.
17. Ergosta-5,7,22,24(28)-tetraen-3beta-ol <=> Ergosterol. Reaction R05641. No gene is listed for this step.
18. Ergosterol => Vitamin D2. Ergosterol + hn <=> Vitamin D2 (R03677). Non-enzymatic.

[Photorespiration (module M00532, partly present)]
1. D-Ribulose 1,5-bisphosphate <=> 2-Phosphoglycolate + 3-Phospho-D-glycerate. Reaction R03140. No gene is listed for this step.
2. 2-Phosphoglycolate <=> Glycolate. 2-Phosphoglycolate + H2O <=> Glycolate + Orthophosphate (R01334, EC 3.1.3.18). Catalysed by phosphoglycolate phosphatase: 109936084, pgp (109936396).
3. Glycolate + Oxygen <=> Glyoxylate + Hydrogen peroxide (R00475, EC 1.1.3.15). Catalysed by (S)-2-hydroxy-acid oxidase: hao1 (109914875), 109916290, 109929783, 125484478.
4. Hydrogen peroxide <=> Oxygen. 2 Hydrogen peroxide <=> Oxygen + 2 H2O (R00009, EC 1.11.1.6). Catalysed by catalase: cat (109918715).
5. From the product of step 3: Glyoxylate + L-Glutamate <=> 2-Oxoglutarate + Glycine. Glycine + 2-Oxoglutarate <=> Glyoxylate + L-Glutamate (R00372, EC 2.6.1.44). Catalysed by alanine-glyoxylate transaminase / serine-glyoxylate transaminase / serine-pyruvate transaminase: agxta (109917909).
Alternative to step 5: Glyoxylate => Glycine. L-Alanine + Glyoxylate <=> Pyruvate + Glycine (R00369, EC 2.6.1.44). Catalysed by alanine-glyoxylate transaminase / serine-glyoxylate transaminase / serine-pyruvate transaminase: agxta.
6. Glycine <=> L-Serine. 5,10-Methylenetetrahydrofolate + Glycine + H2O <=> Tetrahydrofolate + L-Serine (R00945, EC 2.1.2.1). Catalysed by glycine hydroxymethyltransferase: 109921742.
7. L-Serine + Glyoxylate <=> Hydroxypyruvate + Glycine (R00588, EC 2.6.1.45). Catalysed by alanine-glyoxylate transaminase / serine-glyoxylate transaminase / serine-pyruvate transaminase: agxta.
8. Hydroxypyruvate <=> D-Glycerate. D-Glycerate + NAD+ <=> Hydroxypyruvate + NADH + H+ (R01388, EC 1.1.1.81). Catalysed by glyoxylate/hydroxypyruvate reductase: 109917484, 109925772. Alternatively: D-Glycerate + NADP+ <=> Hydroxypyruvate + NADPH + H+ (R01392, EC 1.1.1.79, 1.1.1.81). Catalysed by glyoxylate/hydroxypyruvate reductase: 109917484, 109925772.
9. D-Glycerate <=> 3-Phospho-D-glycerate. Reaction R01514. No gene is listed for this step.
10. From the product of step 7: Glycine <=> Ammonia. Glycine + Tetrahydrofolate + NAD+ <=> 5,10-Methylenetetrahydrofolate + Ammonia + CO2 + NADH + H+ (R01221, EC 1.4.1.27). Catalysed by glycine cleavage system P protein (glycine dehydrogenase): gldc (109919451); dihydrolipoyl dehydrogenase: dldh (109921067); glycine cleavage system T protein (aminomethyltransferase): 109931861; glycine cleavage system H protein: 109916555.

[Heme biosynthesis, plants and bacteria, glutamate => heme (module M00121, partly present)]
1. L-Glutamate <=> L-Glutamyl-tRNA(Glu). tRNA(Glu) + L-Glutamate + ATP <=> L-Glutamyl-tRNA(Glu) + Diphosphate + AMP (R05578, EC 6.1.1.17). Catalysed by glutamyl-tRNA synthetase: ears2 (109910476); bifunctional glutamyl/prolyl-tRNA synthetase: eprs1 (109918381).
2. L-Glutamyl-tRNA(Glu) <=> (S)-4-Amino-5-oxopentanoate. Reaction R04109. No gene is listed for this step.
3. (S)-4-Amino-5-oxopentanoate <=> 5-Aminolevulinate. Reaction R02272. No gene is listed for this step.
4. 5-Aminolevulinate <=> Porphobilinogen. 2 5-Aminolevulinate <=> Porphobilinogen + 2 H2O (R00036, EC 4.2.1.24). Catalysed by porphobilinogen synthase: alad (109920490).
5. Porphobilinogen <=> Hydroxymethylbilane. 4 Porphobilinogen + H2O <=> Hydroxymethylbilane + 4 Ammonia (R00084, EC 2.5.1.61). Catalysed by hydroxymethylbilane synthase: hmbsb (109920458).
6. Hydroxymethylbilane <=> Uroporphyrinogen III. Hydroxymethylbilane <=> Uroporphyrinogen III + H2O (R03165, EC 4.2.1.75). Catalysed by uroporphyrinogen-III synthase: uros (109917709).
7. Uroporphyrinogen III <=> Coproporphyrinogen III. Uroporphyrinogen III <=> Coproporphyrinogen III + 4 CO2 (R03197, EC 4.1.1.37). Catalysed by uroporphyrinogen decarboxylase: urod (109929405).
8. Coproporphyrinogen III <=> Protoporphyrinogen IX. Coproporphyrinogen III + Oxygen <=> Protoporphyrinogen IX + 2 CO2 + 2 H2O (R03220, EC 1.3.3.3). Catalysed by coproporphyrinogen III oxidase: cpox (109938439).
9. Protoporphyrinogen IX => Protoporphyrin. Reaction R03222 or R09489 or R12605. No gene is listed for this step.
10. Protoporphyrin <=> Heme. Protoporphyrin + Fe2+ <=> Heme + 2 H+ (R00310, EC 4.98.1.1). Catalysed by protoporphyrin/coproporphyrin ferrochelatase: fech (109934805).

[C5 isoprenoid biosynthesis, mevalonate pathway (module M00095, partly present)]
1. Acetyl-CoA <=> Acetoacetyl-CoA. 2 Acetyl-CoA <=> CoA + Acetoacetyl-CoA (R00238, EC 2.3.1.16, 2.3.1.9). Catalysed by acetyl-CoA C-acetyltransferase: acat1 (109934180), acat2 (109938250); acetyl-CoA acyltransferase 2: acaa2 (109912458); acetyl-CoA acyltransferase: 109910715; acetyl-CoA acyltransferase 1: acaa1 (109921355).
2. Acetoacetyl-CoA + Acetyl-CoA <=> (S)-3-Hydroxy-3-methylglutaryl-CoA. (S)-3-Hydroxy-3-methylglutaryl-CoA + CoA <=> Acetyl-CoA + H2O + Acetoacetyl-CoA (R01978, EC 2.3.3.10). Catalysed by hydroxymethylglutaryl-CoA synthase: hmgcs1 (109932367).
3. (S)-3-Hydroxy-3-methylglutaryl-CoA <=> (R)-Mevalonate. (R)-Mevalonate + CoA + 2 NADP+ <=> (S)-3-Hydroxy-3-methylglutaryl-CoA + 2 NADPH + 2 H+ (R02082, EC 1.1.1.34). Catalysed by hydroxymethylglutaryl-CoA reductase (NADPH): hmgcra (109936281).
4. (R)-Mevalonate <=> (R)-5-Phosphomevalonate. ATP + (R)-Mevalonate <=> ADP + (R)-5-Phosphomevalonate (R02245, EC 2.7.1.36). Catalysed by mevalonate kinase: mvk (109937928).
5. (R)-5-Phosphomevalonate <=> (R)-5-Diphosphomevalonate. Reaction R03245. No gene is listed for this step.
6. (R)-5-Diphosphomevalonate <=> Isopentenyl diphosphate. ATP + (R)-5-Diphosphomevalonate <=> ADP + Orthophosphate + Isopentenyl diphosphate + CO2 (R01121, EC 4.1.1.33). Catalysed by diphosphomevalonate decarboxylase: mvda (109937055).
7. Isopentenyl diphosphate <=> Dimethylallyl diphosphate (R01123, EC 5.3.3.2). Catalysed by isopentenyl-diphosphate Delta-isomerase: idi1 (109931666).

[Ornithine-ammonia cycle (module M00978, partly present)]
1. Ammonia <=> L-Glutamine. ATP + L-Glutamate + Ammonia <=> ADP + Orthophosphate + L-Glutamine (R00253, EC 6.3.1.2). Catalysed by glutamine synthetase: 109913773, 109915497.
2. L-Glutamine <=> Carbamoyl phosphate. 2 ATP + L-Glutamine + HCO3- + H2O <=> 2 ADP + Orthophosphate + L-Glutamate + Carbamoyl phosphate (R00575, EC 6.3.5.5). Catalysed by carbamoyl-phosphate synthase / aspartate carbamoyltransferase / dihydroorotase: cad (109935824).
3. Carbamoyl phosphate <=> L-Citrulline. Carbamoyl phosphate + L-Ornithine <=> Orthophosphate + L-Citrulline (R01398, EC 2.1.3.3). Catalysed by ornithine carbamoyltransferase: otc (109927806).
4. L-Citrulline <=> N-(L-Arginino)succinate. ATP + L-Citrulline + L-Aspartate <=> AMP + Diphosphate + N-(L-Arginino)succinate (R01954, EC 6.3.4.5). Catalysed by argininosuccinate synthase: ass1 (109933436).
5. N-(L-Arginino)succinate <=> L-Arginine. N-(L-Arginino)succinate <=> Fumarate + L-Arginine (R01086, EC 4.3.2.1). Catalysed by argininosuccinate lyase: asl (109928517).
6. L-Arginine <=> CO2 + Ammonia. Reaction R13308. No gene is listed for this step.

[Glyoxylate cycle (module M00012, partly present)]
1. Acetyl-CoA + Oxaloacetate <=> Citrate. Citrate + CoA <=> Acetyl-CoA + H2O + Oxaloacetate (R00351, EC 2.3.3.1). Catalysed by citrate synthase: cs (109925573).
2. Citrate <=> cis-Aconitate. Citrate <=> cis-Aconitate + H2O (R01325, EC 4.2.1.3). Catalysed by aconitate hydratase: aco1 (109926969), aco2 (109932064).
3. cis-Aconitate <=> Isocitrate. Isocitrate <=> cis-Aconitate + H2O (R01900, EC 4.2.1.3). Catalysed by aconitate hydratase: aco1, aco2.
4. Isocitrate <=> Glyoxylate. Reaction R00479. No gene is listed for this step.
5. Acetyl-CoA + Glyoxylate => (S)-Malate. Reaction R00472 or R00473 then R10612. No gene is listed for this step.
6. (S)-Malate <=> Oxaloacetate. (S)-Malate + NAD+ <=> Oxaloacetate + NADH + H+ (R00342, EC 1.1.1.37). Catalysed by malate dehydrogenase: 109920559, 109924103; malate dehydrogenase: mdh2 (109918471).

[C10-C20 isoprenoid biosynthesis, bacteria (module M00364, partly present)]
1. Dimethylallyl diphosphate + Isopentenyl diphosphate <=> Geranyl diphosphate. Dimethylallyl diphosphate + Isopentenyl diphosphate <=> Diphosphate + Geranyl diphosphate (R01658, EC 2.5.1.1). Catalysed by geranylgeranyl diphosphate synthase, type III: ggps1 (109918358).
2. Geranyl diphosphate + Isopentenyl diphosphate <=> trans,trans-Farnesyl diphosphate. Geranyl diphosphate + Isopentenyl diphosphate <=> Diphosphate + trans,trans-Farnesyl diphosphate (R02003, EC 2.5.1.10). Catalysed by geranylgeranyl diphosphate synthase, type III: ggps1.
3. trans,trans-Farnesyl diphosphate + Isopentenyl diphosphate <=> Geranylgeranyl diphosphate. trans,trans-Farnesyl diphosphate + Isopentenyl diphosphate <=> Diphosphate + Geranylgeranyl diphosphate (R02061, EC 2.5.1.29). Catalysed by geranylgeranyl diphosphate synthase, type III: ggps1.

[Further reactions]
Obtusifoliol <=> 4alpha-Methyl-5alpha-ergosta-8,14,24(28)-trien-3beta-ol. Obtusifoliol + 3 [Reduced NADPH---hemoprotein reductase] + 3 Oxygen <=> 4alpha-Methyl-5alpha-ergosta-8,14,24(28)-trien-3beta-ol + Formate + 3 [Oxidized NADPH---hemoprotein reductase] + 4 H2O (R05731, EC 1.14.14.154). Catalysed by sterol 14alpha-demethylase: cyp51a1.
Delta7-Avenasterol <=> 5-Dehydroavenasterol. Delta7-Avenasterol + 2 Ferrocytochrome b5 + Oxygen + 2 H+ <=> 5-Dehydroavenasterol + 2 Ferricytochrome b5 + 2 H2O (R07486, EC 1.14.19.20). Catalysed by Delta7-sterol 5-desaturase: sc5d.
Isofucosterol <=> beta-Sitosterol. Isofucosterol + NADPH + H+ <=> beta-Sitosterol + NADP+ (R07488, EC 1.3.1.-). Catalysed by Delta24-sterol reductase: dhcr24 (109916910).
24-Methylenecholesterol <=> Campesterol. 24-Methylenecholesterol + NADPH + H+ <=> Campesterol + NADP+ (R07493, EC 1.3.1.-). Catalysed by Delta24-sterol reductase: dhcr24.
OPC8-CoA <=> trans-2-Enoyl-OPC8-CoA. OPC8-CoA + FAD <=> trans-2-Enoyl-OPC8-CoA + FADH2 (R07888, EC 1.3.3.6). Catalysed by acyl-CoA oxidase: acox1 (109934355).
3-Oxo-OPC8-CoA <=> OPC6-CoA. OPC6-CoA + Acetyl-CoA <=> CoA + 3-Oxo-OPC8-CoA (R07891, EC 2.3.1.16). Catalysed by acetyl-CoA acyltransferase 1: acaa1.
OPC6-CoA <=> trans-2-Enoyl-OPC6-CoA. OPC6-CoA + FAD <=> trans-2-Enoyl-OPC6-CoA + FADH2 (R07892, EC 1.3.3.6). Catalysed by acyl-CoA oxidase: acox1.
3-Oxo-OPC6-CoA <=> OPC4-CoA. OPC4-CoA + Acetyl-CoA <=> CoA + 3-Oxo-OPC6-CoA (R07895, EC 2.3.1.16). Catalysed by acetyl-CoA acyltransferase 1: acaa1.
OPC4-CoA <=> trans-2-Enoyl-OPC4-CoA. OPC4-CoA + FAD <=> trans-2-Enoyl-OPC4-CoA + FADH2 (R07896, EC 1.3.3.6). Catalysed by acyl-CoA oxidase: acox1.
3-Oxo-OPC4-CoA <=> (+)-7-Isojasmonic acid CoA. (+)-7-Isojasmonic acid CoA + Acetyl-CoA <=> CoA + 3-Oxo-OPC4-CoA (R07899, EC 2.3.1.16). Catalysed by acetyl-CoA acyltransferase 1: acaa1.
3-Methyl-2-oxobutanoic acid <=> L-Valine. L-Valine + 2-Oxoglutarate <=> 3-Methyl-2-oxobutanoic acid + L-Glutamate (R01214, EC 2.6.1.42). Catalysed by branched-chain amino acid aminotransferase: 109917404, bcat1 (109927143).
(S)-3-Methyl-2-oxopentanoic acid <=> L-Isoleucine. L-Isoleucine + 2-Oxoglutarate <=> (S)-3-Methyl-2-oxopentanoic acid + L-Glutamate (R02199, EC 2.6.1.42). Catalysed by branched-chain amino acid aminotransferase: 109917404, bcat1.
Riboflavin <=> FMN. ATP + Riboflavin <=> ADP + FMN (R00549, EC 2.7.1.26). Catalysed by riboflavin kinase: rfk (109928203).
2-Methoxy-6-all-trans-polyprenyl-1,4-benzoquinol <=> 5-Methoxy-2-methyl-3-(all-trans-polyprenyl)benzene-1,4-diol. S-Adenosyl-L-methionine + 2-Methoxy-6-all-trans-polyprenyl-1,4-benzoquinol <=> S-Adenosyl-L-homocysteine + 5-Methoxy-2-methyl-3-(all-trans-polyprenyl)benzene-1,4-diol (R09737, EC 2.1.1.201). Catalysed by 2-methoxy-6-polyprenyl-1,4-benzoquinol methylase: coq5 (109914717).
5-Methoxy-2-methyl-3-(all-trans-polyprenyl)benzene-1,4-diol <=> 3-Demethylubiquinol. 5-Methoxy-2-methyl-3-(all-trans-polyprenyl)benzene-1,4-diol + Reduced acceptor + Oxygen <=> 3-Demethylubiquinol + Acceptor + H2O (R12067, EC 1.14.99.60). Catalysed by 3-demethoxyubiquinol 3-hydroxylase: coq7 (109919302).
D-Fructose 6-phosphate <=> D-Mannose 6-phosphate. D-Mannose 6-phosphate <=> D-Fructose 6-phosphate (R00772, EC 5.3.1.8). Catalysed by mannose-6-phosphate isomerase: mpi (109913581).
D-Mannose 6-phosphate <=> D-Mannose 1-phosphate (R01818, EC 5.4.2.8). Catalysed by phosphomannomutase: pmm2 (109927094).
D-Mannose 1-phosphate <=> GDP-mannose. GTP + D-Mannose 1-phosphate <=> Diphosphate + GDP-mannose (R00885, EC 2.7.7.13). Catalysed by mannose-1-phosphate guanylyltransferase: gmppaa (109926272), gmppb (109929383).
Glycine <=> 5-Aminolevulinate. Succinyl-CoA + Glycine <=> 5-Aminolevulinate + CoA + CO2 (R00830, EC 2.3.1.37). Catalysed by 5-aminolevulinate synthase: 109911548, alas2 (109917145).
L-Methionine <=> S-Adenosyl-L-methionine. Orthophosphate + Diphosphate + S-Adenosyl-L-methionine <=> ATP + L-Methionine + H2O (R00177, EC 2.5.1.6). Catalysed by S-adenosylmethionine synthetase: 109918408, mat2b (109918709), 109921046.
L-Tryptophan <=> Tryptamine. L-Tryptophan <=> Tryptamine + CO2 (R00685, EC 4.1.1.105, 4.1.1.28). Catalysed by aromatic-L-amino-acid/L-tryptophan decarboxylase: ddc (109911430).
Amylose <=> Starch (R02110, EC 2.4.1.18). Catalysed by 1,4-alpha-glucan branching enzyme: 109916713.
L-Aspartate <=> beta-Alanine. L-Aspartate <=> beta-Alanine + CO2 (R00489, EC 4.1.1.11, 4.1.1.15). Catalysed by glutamate decarboxylase: gad1b (109910532), gad2 (109925725), gad3 (109934137); sulfinoalanine decarboxylase / aspartate 1-decarboxylase: csad (109926243).
Phenylpyruvate <=> L-Phenylalanine. L-Phenylalanine + 2-Oxoglutarate <=> Phenylpyruvate + L-Glutamate (R00694, EC 2.6.1.1, 2.6.1.5). Catalysed by tyrosine aminotransferase: tat (109916510); aspartate aminotransferase, cytoplasmic: got1 (109922767); aspartate aminotransferase, mitochondrial: 109920850.
24-Methylenecholesterol <=> 24-epi-Campesterol. 24-Methylenecholesterol + NADPH + H+ <=> 24-epi-Campesterol + NADP+ (R11096, EC 1.3.1.-). Catalysed by Delta24-sterol reductase: dhcr24.
trans,trans-Farnesyl diphosphate <=> ditrans,polycis-Polyprenyl diphosphate. trans,trans-Farnesyl diphosphate + n Isopentenyl diphosphate <=> ditrans,polycis-Polyprenyl diphosphate + n Diphosphate (R05556, EC 2.5.1.87). Catalysed by ditrans,polycis-polyprenyl diphosphate synthase: dhdds (109937745); dehydrodolichyl diphosphate syntase complex subunit NUS1: nus1 (109933903).
trans,trans-Farnesyl diphosphate <=> all-trans-Decaprenyl diphosphate. trans,trans-Farnesyl diphosphate + 7 Isopentenyl diphosphate <=> all-trans-Decaprenyl diphosphate + 7 Diphosphate (R09249, EC 2.5.1.91). Catalysed by decaprenyl-diphosphate synthase subunit 1: pdss1 (109931979).
trans,trans-Farnesyl diphosphate <=> S-Farnesyl protein. trans,trans-Farnesyl diphosphate + Protein-cysteine <=> S-Farnesyl protein + Diphosphate (R09844, EC 2.5.1.58). Catalysed by protein farnesyltransferase subunit beta: fntb (109925387); protein farnesyltransferase/geranylgeranyltransferase type-1 subunit alpha: fnta (109935285).
S-Farnesyl protein <=> Protein C-terminal S-farnesyl-L-cysteine. S-Farnesyl protein + H2O <=> Protein C-terminal S-farnesyl-L-cysteine + Peptide (R09845, EC 3.4.24.84). Catalysed by STE24 endopeptidase: zmpste24 (109926738); intramembrane prenyl-peptidase: rce1a (109936897).
Protein C-terminal S-farnesyl-L-cysteine <=> Protein C-terminal S-farnesyl-L-cysteine methyl ester. S-Adenosyl-L-methionine + Protein C-terminal S-farnesyl-L-cysteine <=> S-Adenosyl-L-homocysteine + Protein C-terminal S-farnesyl-L-cysteine methyl ester (R04496, EC 2.1.1.100). Catalysed by protein-S-isoprenylcysteine O-methyltransferase: icmt (109931576).
Lanosterol <=> 4,4-Dimethyl-5alpha-cholesta-8,14,24-trien-3beta-ol. Lanosterol + 6 Reduced ferredoxin + 6 H+ + 3 Oxygen <=> 4,4-Dimethyl-5alpha-cholesta-8,14,24-trien-3beta-ol + Formate + 6 Oxidized ferredoxin + 4 H2O (R12323, EC 1.14.15.36). Catalysed by sterol 14alpha-demethylase: cyp51a1.
Zymosterol <=> 5alpha-Cholest-8-en-3beta-ol. Zymosterol + NADPH + H+ <=> 5alpha-Cholest-8-en-3beta-ol + NADP+ (R07498, EC 1.3.1.72). Catalysed by Delta24-sterol reductase: dhcr24.
Acyl-carrier protein + Malonyl-CoA <=> Malonyl-[acyl-carrier protein]. Malonyl-CoA + Acyl-carrier protein <=> CoA + Malonyl-[acyl-carrier protein] (R01626, EC 2.3.1.39). Catalysed by [acyl-carrier-protein] S-malonyltransferase: mcat (109930790).
Acetyl-CoA + Oxaloacetate <=> Citrate. ATP + Citrate + CoA <=> ADP + Orthophosphate + Acetyl-CoA + Oxaloacetate (R00352, EC 2.3.3.8). Catalysed by ATP citrate (pro-S)-lyase: 109918067.
Acetyl-CoA <=> Malonyl-CoA. ATP + Acetyl-CoA + HCO3- <=> ADP + Orthophosphate + Malonyl-CoA (R00742, EC 6.4.1.2). Catalysed by acetyl-CoA carboxylase / biotin carboxylase 1: acaca (109930306).
Acetaldehyde <=> Acetate. Acetaldehyde + NAD+ + H2O <=> Acetate + NADH + H+ (R00710, EC 1.2.1.3). Catalysed by aldehyde dehydrogenase (NAD+): 109919973, 109928755, 109934852; aldehyde dehydrogenase family 9 member A1: aldh9a1a.1 (109934140); aldehyde dehydrogenase family 7 member A1: 109914520.
Acetate <=> Acetyl-CoA. ATP + Acetate + CoA <=> AMP + Diphosphate + Acetyl-CoA (R00235, EC 6.2.1.1). Catalysed by acetyl-CoA synthetase: acss2 (109914199), 109919749, 109935598.
Propanoyl-CoA + Acetyl-CoA <=> 2-Methylacetoacetyl-CoA. Propanoyl-CoA + Acetyl-CoA <=> CoA + 2-Methylacetoacetyl-CoA (R00927, EC 2.3.1.16). Catalysed by acetyl-CoA acyltransferase 2: acaa2; acetyl-CoA acyltransferase: 109910715; acetyl-CoA acyltransferase 1: acaa1.
Very-long-chain acyl-CoA + Malonyl-CoA <=> Very-long-chain 3-oxoacyl-CoA. Very-long-chain acyl-CoA + Malonyl-CoA <=> Very-long-chain 3-oxoacyl-CoA + CO2 + CoA (R10825, EC 2.3.1.199). Catalysed by elongation of very long chain fatty acids protein 6: 109921086, 109929563; elongation of very long chain fatty acids protein 2: elovl2 (109927373); elongation of very long chain fatty acids protein 5: elovl5 (109934838); elongation of very long chain fatty acids protein 1: 109927895; elongation of very long chain fatty acids protein 4: elovl4a (109911942), elovl8b (109926904); elongation of very long chain fatty acids protein 7: elovl7a (109911928).
Malonyl-CoA <=> Dodecanoyl-[acyl-carrier protein]. Malonyl-CoA + Acetyl-CoA <=> Dodecanoyl-[acyl-carrier protein] (R11671). Catalysed by [acyl-carrier-protein] S-malonyltransferase: mcat.
(9Z,12Z,15Z)-Octadecatrienoic acid <=> Stearidonic acid. (9Z,12Z,15Z)-Octadecatrienoic acid + Reduced acceptor + Oxygen <=> Stearidonic acid + Acceptor + 2 H2O (R07861, EC 1.14.19.-). Catalysed by acyl-CoA 6-desaturase (Delta-6 desaturase): 109937250.
L-Aspartate <=> Oxaloacetate. L-Aspartate + 2-Oxoglutarate <=> Oxaloacetate + L-Glutamate (R00355, EC 2.6.1.1). Catalysed by aspartate aminotransferase, cytoplasmic: got1; aspartate aminotransferase, mitochondrial: 109920850.
Pyruvate <=> Phosphoenolpyruvate. ATP + Pyruvate <=> ADP + Phosphoenolpyruvate (R00200, EC 2.7.1.40). Catalysed by pyruvate kinase: 109918095.
Pyruvate <=> Acetyl-CoA. Pyruvate + CoA + NAD+ <=> Acetyl-CoA + CO2 + NADH + H+ (R00209, EC 1.2.1.104). Catalysed by pyruvate dehydrogenase E1 component subunit alpha: 109923641; pyruvate dehydrogenase E1 component subunit beta: pdhb (109920849); dihydrolipoyl dehydrogenase: dldh; pyruvate dehydrogenase E2 component (dihydrolipoyllysine-residue acetyltransferase): dlat (109931016).
Oxaloacetate <=> Phosphoenolpyruvate. GTP + Oxaloacetate <=> GDP + Phosphoenolpyruvate + CO2 (R00431, EC 4.1.1.32). Catalysed by phosphoenolpyruvate carboxykinase (GTP): pck1 (109913389).
Oxaloacetate <=> Phosphoenolpyruvate. ITP + Oxaloacetate <=> IDP + Phosphoenolpyruvate + CO2 (R00726, EC 4.1.1.32). Catalysed by phosphoenolpyruvate carboxykinase (GTP): pck1.
Sinapyl alcohol <=> Syringyl lignin (R03919, EC 1.11.1.7). Catalysed by peroxiredoxin 6: prdx6 (109914066).
3,4-Dihydroxy-L-phenylalanine <=> Dopamine. 3,4-Dihydroxy-L-phenylalanine <=> Dopamine + CO2 (R02080, EC 4.1.1.28). Catalysed by aromatic-L-amino-acid/L-tryptophan decarboxylase: ddc.
Dopamine <=> 3,4-Dihydroxyphenylacetaldehyde. Dopamine + H2O + Oxygen <=> 3,4-Dihydroxyphenylacetaldehyde + Ammonia + Hydrogen peroxide (R04300, EC 1.4.3.21, 1.4.3.4). Catalysed by monoamine oxidase: maoa (109913178), 109934577; primary-amine oxidase: 109912274.
L-Tyrosine <=> 3,4-Dihydroxy-L-phenylalanine. L-Tyrosine + Oxygen <=> 3,4-Dihydroxy-L-phenylalanine + H2O (R00731, EC 1.14.18.1). Catalysed by tyrosinase: tyr (109921379).
L-Tyrosine <=> 3-(4-Hydroxyphenyl)pyruvate. L-Tyrosine + 2-Oxoglutarate <=> 3-(4-Hydroxyphenyl)pyruvate + L-Glutamate (R00734, EC 2.6.1.1, 2.6.1.5). Catalysed by tyrosine aminotransferase: tat; aspartate aminotransferase, cytoplasmic: got1; aspartate aminotransferase, mitochondrial: 109920850.
L-Tyrosine <=> Tyramine. L-Tyrosine <=> Tyramine + CO2 (R00736, EC 4.1.1.28). Catalysed by aromatic-L-amino-acid/L-tryptophan decarboxylase: ddc.
Tyramine <=> Dopamine. Tyramine + Oxygen + NADH + H+ <=> Dopamine + NAD+ + H2O (R02383, EC 1.14.18.1). Catalysed by tyrosinase: tyr.
L-Tyrosine <=> 3,4-Dihydroxy-L-phenylalanine. L-Tyrosine + Tetrahydrobiopterin + Oxygen <=> 3,4-Dihydroxy-L-phenylalanine + 4a-Hydroxytetrahydrobiopterin (R07212, EC 1.14.16.2). Catalysed by tyrosine 3-monooxygenase: th (109914089), th2 (109914147).
Coniferyl alcohol <=> Guaiacyl lignin (R02596, EC 1.11.1.7). Catalysed by peroxiredoxin 6: prdx6.
4-Coumaryl alcohol <=> p-Hydroxyphenyl lignin (R04007, EC 1.11.1.7). Catalysed by peroxiredoxin 6: prdx6.
Dimethylallyl diphosphate <=> tRNA containing 6-isopentenyladenosine. Dimethylallyl diphosphate + tRNA adenine <=> Diphosphate + tRNA containing 6-isopentenyladenosine (R01122, EC 2.5.1.75). Catalysed by tRNA dimethylallyltransferase: trit1 (109923805).
Menaquinone <=> 2,3-Epoxymenaquinone. 2,3-Epoxymenaquinone + Dithiothreitol <=> Menaquinone + Oxidized dithiothreitol + H2O (R09992, EC 1.17.4.4). Catalysed by vitamin-K-epoxide reductase (warfarin-sensitive): vkorc1l1 (109928519).
Phylloquinone <=> Vitamin K1 epoxide. Phylloquinone + Oxidized dithiothreitol + H2O <=> Vitamin K1 epoxide + Dithiothreitol (R03511, EC 1.17.4.4). Catalysed by vitamin-K-epoxide reductase (warfarin-sensitive): vkorc1l1.
L-Histidine <=> Histamine. L-Histidine <=> Histamine + CO2 (R01167, EC 4.1.1.22). Catalysed by histidine decarboxylase: hdc (109917424).
2-Oxoglutarate <=> Succinyl-CoA. 2-Oxoglutarate + CoA + NAD+ <=> Succinyl-CoA + CO2 + NADH + H+ (R08549, EC 1.2.1.105). Catalysed by 2-oxoglutarate dehydrogenase E1 component: 109922059, ogdhl (109934894); dihydrolipoyl dehydrogenase: dldh; 2-oxoglutarate dehydrogenase E2 component (dihydrolipoamide succinyltransferase): dlst (109914272).
L-Glutamate <=> N-Acetyl-L-glutamate. Acetyl-CoA + L-Glutamate <=> CoA + N-Acetyl-L-glutamate (R00259, EC 2.3.1.1). Catalysed by N-acetylglutamate synthase: nags (109928300).
Uroporphyrinogen I <=> Coproporphyrinogen I. Uroporphyrinogen I <=> Coproporphyrinogen I + 4 CO2 (R04972, EC 4.1.1.37). Catalysed by uroporphyrinogen decarboxylase: urod.
Heme <=> Biliverdin. Heme + 3 [Reduced NADPH---hemoprotein reductase] + 3 Oxygen <=> Biliverdin + CO + Fe2+ + 3 [Oxidized NADPH---hemoprotein reductase] + 3 H2O (R00311, EC 1.14.14.18). Catalysed by heme oxygenase 1: 109926307; heme oxygenase 2: 109928649.
Heme <=> Heme O. Heme + H2O + trans,trans-Farnesyl diphosphate <=> Heme O + Diphosphate (R07411, EC 2.5.1.141). Catalysed by heme o synthase: cox10 (109927178).
Heme O <=> Heme A. Heme O + H2O + 2 Acceptor <=> Heme A + 2 Reduced acceptor (R07412, EC 1.17.99.9). Catalysed by heme a synthase: cox15 (109937669).
3-Phospho-D-glycerate <=> 3-Phospho-D-glyceroyl phosphate. ATP + 3-Phospho-D-glycerate <=> ADP + 3-Phospho-D-glyceroyl phosphate (R01512, EC 2.7.2.3). Catalysed by phosphoglycerate kinase: pgk1 (109911329).
3-Phospho-D-glycerate <=> 3-Phosphonooxypyruvate. 3-Phospho-D-glycerate + NAD+ <=> 3-Phosphonooxypyruvate + NADH + H+ (R01513, EC 1.1.1.95). Catalysed by D-3-phosphoglycerate dehydrogenase / 2-oxoglutarate reductase: phgdh (109917158).
L-Serine <=> Pyruvate. L-Serine <=> Pyruvate + Ammonia (R00220, EC 4.3.1.17, 4.3.1.19). Catalysed by threonine dehydratase: 109918314; L-serine/L-threonine ammonia-lyase: sdsl (109932136).
L-Serine <=> O-Phospho-L-serine. O-Phospho-L-serine + H2O <=> L-Serine + Orthophosphate (R00582, EC 3.1.3.3). Catalysed by phosphoserine phosphatase: psph (109924613).
O-Phospho-L-serine <=> 3-Phosphonooxypyruvate. O-Phospho-L-serine + 2-Oxoglutarate <=> 3-Phosphonooxypyruvate + L-Glutamate (R04173, EC 2.6.1.52). Catalysed by phosphoserine aminotransferase: psat1 (109934905).
L-Serine <=> L-Cysteine. L-Serine + Hydrogen sulfide <=> L-Cysteine + H2O (R00891, EC 4.2.1.22). Catalysed by cystathionine beta-synthase: 109915507, cbsa (109925172).
L-Serine <=> L-Cystathionine. L-Serine + L-Homocysteine <=> L-Cystathionine + H2O (R01290, EC 4.2.1.22). Catalysed by cystathionine beta-synthase: 109915507, cbsa.
L-Cystathionine <=> L-Cysteine. L-Cystathionine + H2O <=> L-Cysteine + Ammonia + 2-Oxobutanoate (R01001, EC 4.4.1.1). Catalysed by cystathionine gamma-lyase: 109922452.
L-Cystathionine <=> L-Homocysteine. L-Cystathionine + H2O <=> L-Homocysteine + Ammonia + Pyruvate (R01286, EC 4.4.1.13). Catalysed by kynurenine---oxoglutarate transaminase / cysteine-S-conjugate beta-lyase / glutamine---phenylpyruvate transaminase: 109935627, 109936984.
2-Oxo-5-methylthiopentanoic acid <=> Homomethionine. 2-Oxo-5-methylthiopentanoic acid + L-Amino acid <=> Homomethionine + 2-Oxo acid (R08622, EC 2.6.1.-). Catalysed by branched-chain amino acid aminotransferase: 109917404, bcat1.
L-Homocysteine <=> L-Methionine. Betaine + L-Homocysteine <=> N,N-Dimethylglycine + L-Methionine (R02821, EC 2.1.1.5). Catalysed by betaine-homocysteine S-methyltransferase: bhmt (109930797).
L-Homocysteine <=> L-Methionine. S-Methyl-L-methionine + L-Homocysteine <=> 2 L-Methionine (R11063, EC 2.1.1.10). Catalysed by homocysteine S-methyltransferase: 109912808.
D-Glycerate <=> 2-Phospho-D-glycerate. D-Glycerate + ATP <=> 2-Phospho-D-glycerate + ADP (R08572, EC 2.7.1.165). Catalysed by glycerate 2-kinase: glyctk (109913943).
2-Phospho-D-glycerate <=> Phosphoenolpyruvate. 2-Phospho-D-glycerate <=> Phosphoenolpyruvate + H2O (R00658, EC 4.2.1.11). Catalysed by enolase 1/2/3: 109923849, eno1a (109937990); enolase 4: eno4 (109930847).
2-Phospho-D-glycerate <=> 3-Phospho-D-glycerate (R01518, EC 5.4.2.11). Catalysed by 2,3-bisphosphoglycerate-dependent phosphoglycerate mutase: 109924482, pgam1b (109937665); bisphosphoglycerate/phosphoglycerate mutase: 109927982.
Ammonia <=> L-Glutamine. L-Glutamine + H2O <=> L-Glutamate + Ammonia (R00256, EC 6.3.5.5). Catalysed by carbamoyl-phosphate synthase / aspartate carbamoyltransferase / dihydroorotase: cad.
L-Proline <=> (S)-1-Pyrroline-5-carboxylate. L-Proline + NAD+ <=> (S)-1-Pyrroline-5-carboxylate + NADH + H+ (R01248, EC 1.5.1.2). Catalysed by pyrroline-5-carboxylate reductase: 109913924, pycr3 (109925384).
L-Proline <=> (S)-1-Pyrroline-5-carboxylate. L-Proline + NADP+ <=> (S)-1-Pyrroline-5-carboxylate + NADPH + H+ (R01251, EC 1.5.1.2). Catalysed by pyrroline-5-carboxylate reductase: 109913924, pycr3.
L-Proline <=> (S)-1-Pyrroline-5-carboxylate. L-Proline + Quinone <=> (S)-1-Pyrroline-5-carboxylate + Hydroquinone (R01253, EC 1.5.5.2). Catalysed by proline dehydrogenase: 109926725.
ATP + Glycerol <=> ADP + sn-Glycerol 3-phosphate (R00847, EC 2.7.1.30). Catalysed by glycerol kinase: gk (109931375).
ATP + Glycerone <=> ADP + Glycerone phosphate (R01011, EC 2.7.1.29). Catalysed by triose/dihydroxyacetone kinase / FAD-AMP lyase (cyclizing): 109937264, 125485266.
ADP <=> ATP. ATP + H2O <=> ADP + Orthophosphate (R00086, EC 3.6.1.15, 3.6.1.5). Catalysed by apyrase: entpd3 (109910493), entpd1 (109912690), 109913361; nucleoside-triphosphatase: ntpcr (109926990).
ATP + 1-Acylglycerol <=> ADP + 1-Acyl-sn-glycerol 3-phosphate (R02757, EC 2.7.1.94). Catalysed by acylglycerol kinase: agk (109936939).
Links 1-Acylglycerol and Glycerol. 1-Acylglycerol + H2O <=> Glycerol + Fatty acid (R01351, EC 3.1.1.23). Catalysed by acylglycerol lipase: 109918563, mgll (109918565), 125485144.
Links Glycerol and D-Glyceraldehyde. Glycerol + NAD+ <=> D-Glyceraldehyde + NADH + H+ (R01036, EC 1.1.1.21). Catalysed by aldehyde reductase: 109937165.
Links D-Glyceraldehyde and D-Glycerate. D-Glyceraldehyde + NAD+ + H2O <=> D-Glycerate + NADH + H+ (R01752, EC 1.2.1.3). Catalysed by aldehyde dehydrogenase (NAD+): 109919973, 109928755, 109934852; aldehyde dehydrogenase family 9 member A1: aldh9a1a.1; aldehyde dehydrogenase family 7 member A1: 109914520.
Links Glycerol and Triacylglycerol. Glycerol + Fatty acid <=> Triacylglycerol (R01350, EC 3.1.1.34). Catalysed by lipoprotein lipase: 109922304, 109922306.
Links Triacylglycerol and 1,2-Diacyl-sn-glycerol. Triacylglycerol + H2O <=> 1,2-Diacyl-sn-glycerol + Fatty acid (R02250, EC 3.1.1.3). Catalysed by bile salt-stimulated lipase: 109916040; patatin-like phospholipase domain-containing protein 3: 109912258; hepatic triacylglycerol lipase: lipca (109936298); endothelial lipase: 109918214.
1,2-Diacyl-sn-glycerol <=> Phosphatidate. Phosphatidate + H2O <=> 1,2-Diacyl-sn-glycerol + Orthophosphate (R02239, EC 3.1.3.4). Catalysed by phospholipid phosphatase: 109912577, plpp3 (109915284), plpp1a (109929413); phosphatidate phosphatase LPIN: lpin2 (109929512), 109933928, lpin1a (109937642); diacylglycerol diphosphate phosphatase / phosphatidate phosphatase: plpp4 (109920334), 109931837.
Phosphatidylserine <=> Phosphatidylethanolamine. Phosphatidylserine <=> Phosphatidylethanolamine + CO2 (R02055, EC 4.1.1.65). Catalysed by phosphatidylserine decarboxylase: pisd (109916845).
Phosphatidylethanolamine <=> Phosphatidate. Phosphatidylethanolamine + H2O <=> Ethanolamine + Phosphatidate (R02051, EC 3.1.4.4). Catalysed by phospholipase D1/2: 109920481, 109936146; phospholipase D3/4: pld3 (109917039), 109934649.
Phosphatidate <=> CDP-diacylglycerol. CTP + Phosphatidate <=> Diphosphate + CDP-diacylglycerol (R01799, EC 2.7.7.41). Catalysed by phosphatidate cytidylyltransferase: cds1 (109911445), 109919936.
